output_pathwaytools_HS (PaulineGHG/aucomana): ethanolamine utilization
Organism: an organism or community that the file does not name
5 reactions and 12 genes.

1. propionate kinase (ACETATEKIN-RXN)
   ATP + acetate ⇌ ADP + acetyl phosphate  (cytosol)
   Genes: (EcHS_A3303) or (EcHS_A2446)

2. phosphate acetyltransferase (PHOSACETYLTRANS-RXN)
   phosphate + acetyl-CoA ⇌ acetyl phosphate + coenzyme A  (cytosol)
   Genes: (EcHS_A2447) or (EcHS_A2587) or (EcHS_A2691)

3. alcohol dehydrogenase, iron-containing (ALCOHOL-DEHYDROG-RXN)
   ethanol + NAD+ ⇌ acetaldehyde + NADH + H+  (cytosol)
   Genes: (EcHS_A0421) or (EcHS_A0651) or (EcHS_A1350) or (EcHS_A3794)

4. acetaldehyde dehydrogenase (ACETALD-DEHYDROG-RXN)
   acetaldehyde + coenzyme A + NAD+ ⇌ acetyl-CoA + NADH + H+  (cytosol)
   Genes: (EcHS_A0415) or (EcHS_A1350)

5. ethanolamine ammonia-lyase (ETHAMLY-RXN)
   ethanolamine → acetaldehyde + ammonium  (cytosol)
   Genes: (EcHS_A2578) or (EcHS_A2577)